Starch and sucrose metabolism in Acinetobacter baumannii strain 470.1737
Subsystem of iCN718 strain model 470.1737, a genome-scale metabolic model of Acinetobacter baumannii strain 470.1737. It holds 3 reactions and 2 genes.

1. Trehalose-6-phosphate hydrolase, EC 3.2.1.122, 3.2.1.93
   H2O + Alpha,alpha'-Trehalose 6-phosphate → D-Glucose 6-phosphate + D-Glucose  (cytosol)

2. Alpha,alpha-trehalose-phosphate synthase (UDP-forming), EC 2.4.1.15
   D-Glucose 6-phosphate + UDPglucose ⇌ H+ + Alpha,alpha'-Trehalose 6-phosphate + UDP C9H11N2O12P2  (cytosol)
   Genes: ABAYE3007

3. Trehalose-phosphatase, EC 3.1.3.12
   H2O + Alpha,alpha'-Trehalose 6-phosphate → Phosphate + Trehalose  (cytosol)
   Genes: ABAYE3006

Genes: ABAYE3007, ABAYE3006